One subsystem of Path2Models BMID000000140733, a genome-scale metabolic model of Helicobacter pylori (strain ATCC 700392 / 26695): 4 reactions and 2 genes.
The model assigns no subsystems; reactions are grouped by the KEGG pathway of their KEGG reaction, so a group may be only a fragment of its pathway. Arrows are two-way because the pipeline did not curate directions.

- 2-oxoglutarate + L-tyrosine zwitterion <=> 3-(4-hydroxyphenyl)pyruvate + L-glutamate in the intracellular. L-tyrosine:2-oxoglutarate aminotransferase (EC 2.6.1.1, 2.6.1.5, 2.6.1.57, 2.6.1.9), encoded by HP0672.
- H(+) + H2O + dioxygen + L-tyrosine zwitterion <=> H(+) + NH4(+) + 3-(4-hydroxyphenyl)pyruvate + hydrogen peroxide in the intracellular. L-Tyrosine:oxygen oxidoreductase (deaminating) (EC 1.4.3.2), encoded by HP0672.
- pyruvate + L-tyrosine zwitterion <=> 3-(4-hydroxyphenyl)pyruvate + L-alanine zwitterion in the intracellular. L-tyrosine:pyruvate aminotransferase (EC 2.6.1.58), encoded by HP0672.
- H(+) + S-adenosyl-L-homocysteine + Hordenine <=> S-adenosyl-L-methionine + N-methyltyraminium in the intracellular. R03943 (EC 2.1.1.-), encoded by HP0810.

Genes: HP0672, HP0810

Subsystem: Tyrosine metabolism